Nucleotide Salvage Pathways in Lactiplantibacillus plantarum WCFS1
Subsystem of MD3 (SystemsBioinformatics/pub-data), a genome-scale metabolic model of Lactiplantibacillus plantarum WCFS1. It holds 12 reactions and 7 genes.

- ATP + CDP <-> ADP + CTP in the cytosol. Nucleoside-diphosphate kinase (ATP:CDP) (EC 2.7.4.6), encoded by lp_1897.
- CTP + Reduced thioredoxin -> DCTP + H2O + Oxidized thioredoxin in the cytosol. Ribonucleoside triphosphate reductase  CTP (EC 1.17.4.2), encoded by lp_2932.
- ATP + GDP <-> ADP + GTP in the cytosol. Nucleoside-diphosphate kinase (ATP:GDP) (EC 2.7.4.6), encoded by lp_0242.
- GTP + Reduced thioredoxin -> DGTP + H2O + Oxidized thioredoxin in the cytosol. Ribonucleoside triphosphate reductase  GTP (EC 1.17.4.2), encoded by lp_2932.
- ADP + Reduced thioredoxin -> DADP + H2O + Oxidized thioredoxin in the cytosol. Ribonucleoside-diphosphate reductase (ADP) (EC 1.17.4.1), encoded by lp_2270.
- ATP + Deoxyuridine -> ADP + DUMP + H+ in the cytosol. Deoxyuridine kinase (ATP:Deoxyuridine) (EC 2.7.1.145, 2.7.1.21), encoded by lp_2379.
- Reduced thioredoxin + UTP -> DUTP + H2O + Oxidized thioredoxin in the cytosol. Ribonucleoside triphosphate reductase  UTP (EC 1.17.4.2), encoded by lp_2932.
- ATP + Reduced thioredoxin -> DATP + H2O + Oxidized thioredoxin in the cytosol. Ribonucleoside triphosphate reductase  ATP (EC 1.17.4.2), encoded by lp_2932.
- Reduced thioredoxin + UDP -> DUDP + H2O + Oxidized thioredoxin in the cytosol. Ribonucleoside-diphosphate reductase (UDP) (EC 1.17.4.1), encoded by lp_2270.
- GDP + Reduced thioredoxin -> DGDP + H2O + Oxidized thioredoxin in the cytosol. Ribonucleoside-diphosphate reductase (GDP) (EC 1.17.4.1), encoded by lp_0692 and lp_0693.
- ATP + Thymidine -> ADP + DTMP + H+ in the cytosol. Thymidine kinase (ATP:thymidine) (EC 2.7.1.145, 2.7.1.21), encoded by lp_2379.
- CDP + Reduced thioredoxin -> DCDP + H2O + Oxidized thioredoxin in the cytosol. Ribonucleoside-diphosphate reductase (CDP) (EC 1.17.4.1), encoded by lp_2270.